One subsystem of AGORA2 Staphylococcus aureus subsp aureus CIG547, a genome-scale metabolic model of Staphylococcus aureus subsp aureus CIG547, version 2.01: 33 reactions and 26 genes.

- 2-methylbutanoyl-CoA(4-) + dihydrolipoamide ⇌ S-(2-Methylbutanoyl)-dihydrolipoamide + Coenzyme A in the cytosol. (S)-2-methylbutanoyl-CoA:enzyme N6-(dihydrolipoyl)lysine S-(2-methylbutanoyl)transferase (EC 2.3.1.168), encoded by DH50_RS14640.
- dihydrolipoamide + Isovaleryl-CoA ⇌ S-(2-Methylbutanoyl)-dihydrolipoamide + Coenzyme A in the cytosol. 3-methylbutanoyl-CoA:enzyme N6-(dihydrolipoyl)lysine (EC 2.3.1.168), encoded by DH50_RS14640.
- 2-Methyl-1-hydroxybutyl-TPP + lipoamide ⇌ S-(2-Methylbutanoyl)-dihydrolipoamide + Thiamine diphosphate in the cytosol. LPAMMBT2 (EC 1.2.4.4), encoded by DH50_RS14650 and DH50_RS14645.
- 3-methyl-2-oxobutanoate + proton + Thiamine diphosphate → 2-Methyl-1-hydroxypropyl-TPP + Carbon dioxide in the cytosol. Branched-chain alpha-keto acid dehydrogenase, E1 component, beta subunit (EC 1.2.4.4), encoded by DH50_RS14650 and DH50_RS14645.
- 2-Methyl-1-hydroxypropyl-TPP + lipoamide ⇌ S-(2-Methylpropanoyl)-dihydrolipoamide + Thiamine diphosphate in the cytosol. LPAMMPT (EC 1.2.4.4), encoded by DH50_RS14645 and DH50_RS14650.
- dihydrolipoamide + isobutyryl-CoA(4-) ⇌ S-(2-Methylpropanoyl)-dihydrolipoamide + Coenzyme A in the cytosol. 2-methylpropanoyl-coa[c]:enzyme N6-(dihydrolipoyl)lysine (EC 2.3.1.168), encoded by DH50_RS14640.
- 3-methyl-2-oxopentanoate + proton + Thiamine diphosphate → 2-Methyl-1-hydroxybutyl-TPP + Carbon dioxide in the cytosol. 3 methyl 2 oxopentanoate decarboxylase (EC 1.2.4.4), encoded by DH50_RS14645 and DH50_RS14650.
- 4-methyl-2-oxopentanoate + proton + Thiamine diphosphate → 3-Methyl-1-hydroxybutyl-TPP + Carbon dioxide in the cytosol. 4-methyl-2-oxopentanoate decarboxylase (EC 1.2.4.4), encoded by DH50_RS14645 and DH50_RS14650.
- 3-Methyl-1-hydroxybutyl-TPP + lipoamide ⇌ S-(3-Methylbutanoyl)-dihydrolipoamide + Thiamine diphosphate in the cytosol. LPAMMBT (EC 1.2.4.4), encoded by DH50_RS14650 and DH50_RS14645.
- 2-Oxobutanoate + Hydroxy ethyl Thiamin diphosphate ⇌ (S)-2-Aceto-2-hydroxybutanoate + Thiamine diphosphate in the cytosol. (S)-2-Aceto-2-hydroxybutanoate pyruvate-lyase (carboxylating) (EC 2.2.1.6), encoded by 931442.3.2598_6.peg or 931442.3.2599_7.peg.
- (S)-2-Aceto-2-hydroxybutanoate ⇌ (R)-3-Hydroxy-3-methyl-2-oxopentanoate in the cytosol. (S)-2-Aceto-2-hydroxybutanoate isomerase (EC 1.1.1.86, 5.4.99.3), encoded by DH50_RS17130.
- (R)-2,3-Dihydroxy-3-methylpentanoate + Nicotinamide adenine dinucleotide phosphate ⇌ (R)-3-Hydroxy-3-methyl-2-oxopentanoate + proton + Nicotinamide adenine dinucleotide phosphate - reduced in the cytosol. (R)-2,3-Dihydroxy-3-methylpentanoate:NADP+ oxidoreductase (EC 1.1.1.86), encoded by DH50_RS17130.
- (S)-2-Aceto-2-hydroxybutanoate + proton + Nicotinamide adenine dinucleotide phosphate - reduced ⇌ (R)-2,3-Dihydroxy-3-methylpentanoate + Nicotinamide adenine dinucleotide phosphate in the cytosol. ketol-acid reductoisomerase (2-Acetolactate) (EC 1.1.1.86), encoded by 931442.3.2600.peg.
- (R)-2,3-Dihydroxy-3-methylpentanoate → 3-methyl-2-oxopentanoate + Water in the cytosol. Dihydroxy-acid dehydratase (2,3-dihydroxy-3-methylpentanoate) (EC 4.2.1.9), encoded by 931442.3.2597.peg.
- 2-Oxoglutarate + L-isoleucine ⇌ 3-methyl-2-oxopentanoate + L-glutamate in the cytosol. Isoleucine Transaminase (EC 2.6.1.42), encoded by 931442.3.1219_18.peg.
- 2-Oxoglutarate + L-leucine ⇌ 4-methyl-2-oxopentanoate + L-glutamate in the cytosol. Leucine Transaminase (EC 2.6.1.42, 2.6.1.6, 2.6.1.67), encoded by 931442.3.1219_18.peg.
- 2-Oxoglutarate + L-valine ⇌ 3-methyl-2-oxobutanoate + L-glutamate in the cytosol. Valine Transaminase (EC 2.6.1.42, 2.6.1.6), encoded by 931442.3.1219_18.peg.
- 3-Carboxy-3-hydroxy-4-methylpentanoate + Coenzyme A + proton ⇌ 3-methyl-2-oxobutanoate + Acetyl-CoA + Water in the cytosol. 3-methyl-2-oxobutanoate synthase (EC 2.3.3.13, 4.1.3.12), encoded by 931442.3.2601.peg.
- proton + Pyruvate + Thiamine diphosphate → Carbon dioxide + Hydroxy ethyl Thiamin diphosphate in the cytosol. pyruvatethiamin diphosphate acetaldehydetransferase (EC 2.2.1.6), encoded by DH50_RS08085 or (DH50_RS17125 and DH50_RS17120) or DH50_RS04540 or (DH50_RS12555 and DH50_RS12560).
- (S)-2-Acetolactate + Thiamine diphosphate ⇌ Hydroxy ethyl Thiamin diphosphate + Pyruvate in the cytosol. 2-Acetolactate pyruvate-lyase (carboxylating) (EC 2.2.1.6), encoded by 931442.3.2598_6.peg or 931442.3.2599_7.peg.
- S-Acetyldihydrolipoamide + Thiamine diphosphate → Hydroxy ethyl Thiamin diphosphate + lipoamide in the cytosol. Lipoamide synthase (EC 1.2.4.1), encoded by DH50_RS12560 and DH50_RS12555.
- 2 2-methylbutanoyl-CoA(4-) + O2 → 2 2-methylcrotonoyl-CoA(4-) + 2 Water in the cytosol. (S)-2-methylbutanoyl-CoA:oxygen 2,3-oxidoreductase (EC 1.3.8.1), encoded by DH50_RS04905 or DH50_RS08025.
- (R)-2,3-Dihydroxy-3-methylbutanoate → 3-methyl-2-oxobutanoate + Water in the cytosol. dihydroxy-acid dehydratase (2,3-dihydroxy-3-methylbutanoate) (EC 4.2.1.9), encoded by 931442.3.2597.peg.
- 3-hydroxy-2-methylpropanoate + Nicotinamide adenine dinucleotide → 2-methyl-3-oxopropanoate + proton + Nicotinamide adenine dinucleotide - reduced in the cytosol. 3 hydroxyisobutyrate dehydrogenase (EC 1.1.1.31), encoded by DH50_RS05200 or DH50_RS08260.
- D-erythro-3-Methylmalate + Nicotinamide adenine dinucleotide → 2-Oxobutanoate + Carbon dioxide + Nicotinamide adenine dinucleotide - reduced in the cytosol. (2R,3S)-3-methylmalate:NAD+ oxidoreductase, encoded by 931442.3.2602.peg.
- 3-Carboxy-2-hydroxy-4-methylpentanoate + Nicotinamide adenine dinucleotide ⇌ 3-Carboxy-4-methyl-2-oxopentanoate + proton + Nicotinamide adenine dinucleotide - reduced in the cytosol. 3-isopropylmalate dehydrogenase (EC 1.1.1.85), encoded by 931442.3.2602.peg.
- 3-Carboxy-4-methyl-2-oxopentanoate + proton → 4-methyl-2-oxopentanoate + Carbon dioxide in the cytosol. 2-Oxo-4-methyl-3-carboxypentanoate decarboxylation (EC 1.1.1.85), no gene assigned.
- 3-Carboxy-2-hydroxy-4-methylpentanoate ⇌ 2-Isopropylmaleate + Water in the cytosol. 3-isopropylmalate dehydratase (EC 4.2.1.33), encoded by 931442.3.2603_15.peg or 931442.3.2604_16.peg.
- 2-Isopropylmaleate + Water ⇌ 3-Carboxy-3-hydroxy-4-methylpentanoate in the cytosol. 2-isopropylmalate hydratase (EC 4.2.1.33), encoded by 931442.3.2603_15.peg or 931442.3.2604_16.peg.
- (R)-2,3-Dihydroxy-3-methylbutanoate + Nicotinamide adenine dinucleotide phosphate ⇌ (S)-2-Acetolactate + proton + Nicotinamide adenine dinucleotide phosphate - reduced in the cytosol. ketol-acid reductoisomerase (2,3-dihydroxy-3-methylbutanoate) (EC 1.1.1.86), encoded by 931442.3.2600.peg.
- (S)-2-Acetolactate ⇌ 2-Oxo-3-hydroxyisovalerate in the cytosol. (S)-2-Acetolactate isomerase (EC 5.4.99.3, 1.1.1.86), encoded by 931442.3.2600.peg.
- (R)-2,3-Dihydroxy-3-methylbutanoate + Nicotinamide adenine dinucleotide phosphate ⇌ 2-Oxo-3-hydroxyisovalerate + proton + Nicotinamide adenine dinucleotide phosphate - reduced in the cytosol. ketol-acid reductoisomerase (2,3-dihydroxy-3-methylbutanoate) (EC 1.1.1.86), encoded by 931442.3.2600.peg.
- 2-methylacetoacetyl-CoA(4-) + Coenzyme A → Acetyl-CoA + Propanoyl-CoA in the cytosol. 2-Methylacetyl-CoA thiolase (EC 2.3.1.16), encoded by DH50_RS09185 or DH50_RS10345 or DH50_RS08255.

Genes: DH50_RS17130, DH50_RS14640, DH50_RS14650, DH50_RS14645, 931442.3.2601.peg, 931442.3.2598_6.peg, 931442.3.2599_7.peg, DH50_RS08085, DH50_RS17125, DH50_RS17120, DH50_RS04540, DH50_RS12555, DH50_RS12560, DH50_RS04905, DH50_RS08025, 931442.3.2600.peg, 931442.3.2597.peg, DH50_RS05200, DH50_RS08260, 931442.3.1219_18.peg, 931442.3.2602.peg, 931442.3.2603_15.peg, 931442.3.2604_16.peg, DH50_RS09185, DH50_RS10345, DH50_RS08255

Subsystem: Valine, leucine, and isoleucine metabolism